ubiquinol-9 biosynthesis (eukaryotic) in an organism or community that the file does not name
Subsystem of 382_genome (pavan-kumar-s/community_modelling), a genome-scale metabolic model of an organism or community that the file does not name. It holds 13 reactions and 3 genes.

1. S-adenosyl-L-methionine:3-hexaprenyl-4,5-dihydroxylate O-methyltransferase (rxn03224_c0), EC 2.1.1.114
   S-Adenosyl-L-methionine + 3-Hexaprenyl-4,5-dihydroxybenzoate <-> H+ + S-Adenosyl-homocysteine + 3-Hexaprenyl-4-hydroxy-5-methoxybenzoate  (cytosol)
   Genes: NODE_1_888727_889440

2. S-adenosyl-L-methionine:2-nonaprenyl-3-methyl-5-hydroxy-6-methoxy-1,4-benzoquinone 3-O-methyltransferase (rxn05003_c0), EC 2.1.1.64
   S-Adenosyl-L-methionine + 3-Demethylubiquinone-9 <-> S-Adenosyl-homocysteine + Ubiquinone-9  (cytosol)
   Genes: NODE_1_888727_889440

3. 5-demethylubiquinone-8 methyltransferase (rxn08353_c0), EC 2.1.1.64
   S-Adenosyl-L-methionine + 2-Octaprenyl-3-methyl-5-hydroxy-6-methoxy-1,4-benzoquinol <-> H+ + S-Adenosyl-homocysteine + Ubiquinol-8  (cytosol)
   Genes: NODE_1_888727_889440

4. 3-demethylubiquinone-9 3-o-methyltransferase (rxn11946_c0), EC 2.1.1.64
   S-Adenosyl-L-methionine + 2-Octaprenyl-3-methyl-5-hydroxy-6-methoxy-1,4-benzoquinone <-> H+ + S-Adenosyl-homocysteine + Ubiquinone-8  (cytosol)
   Genes: NODE_1_888727_889440

5. S-adenosyl-L-methionine:2-hexaprenyl-3-methyl-5-hydroxy-6-methoxy-1,4-benzoquinone 3-O-methyltransferase (rxn13186_c0), EC 2.1.1.114
   S-Adenosyl-L-methionine + 2-Hexaprenyl-3-methyl-5-hydroxy-6-methoxy-1,4-benzoquinone <-> S-Adenosyl-homocysteine + Ubiquinone-6  (cytosol)
   Genes: NODE_1_888727_889440

6. S-adenosyl-L-methionine:3-Polyprenyl-4,5-dihydroxylate5-O-methyltransferase (rxn14042_c0), EC 2.1.1.114
   S-Adenosyl-L-methionine + 3-Polyprenyl-4,5-dihydroxybenzoate <-> H+ + S-Adenosyl-homocysteine + 3-Polyprenyl-4-hydroxy-5-methoxybenzoate  (cytosol)
   Genes: NODE_1_888727_889440

7. R08781 (rxn15785_c0), EC 2.1.1.64
   S-Adenosyl-L-methionine + 2-Polyprenyl-3-methyl-5-hydroxy-6-methoxy-1,4-benzoquinone <-> H+ + S-Adenosyl-homocysteine + Q  (cytosol)
   Genes: NODE_1_888727_889440

8. rxn03391 (rxn03391_c0), EC 2.1.1.201
   S-Adenosyl-L-methionine + 2-Hexaprenyl-6-methoxy-1,4-benzoquinone -> H+ + S-Adenosyl-homocysteine + 2-Hexaprenyl-3-methyl-6-methoxy-1,4-benzoquinone  (cytosol)
   Genes: NODE_1_2600514_2601266

9. rxn03397_c0, EC 2.1.1.201
   S-Adenosyl-L-methionine + 2-Octaprenyl-6-methoxy-1,4-benzoquinone -> H+ + S-Adenosyl-homocysteine + 2-Octaprenyl-3-methyl-6-methoxy-1,4-benzoquinone  (cytosol)
   Genes: NODE_1_2600514_2601266

10. rxn03894 (rxn03894_c0), EC 2.5.1.39
   4-Hydroxybenzoate + all-trans-Hexaprenyl diphosphate -> PPi + H+ + 3-Hexaprenyl-4-hydroxybenzoate  (cytosol)
   Genes: NODE_1_2843376_2844236

11. solanesyl-diphosphate:4-hydroxybenzoate nonaprenyltransferase (rxn05034_c0), EC 2.5.1.39
   4-Hydroxybenzoate + Solanesyl diphosphate -> PPi + H+ + Nonaprenyl-4-hydroxybenzoate  (cytosol)
   Genes: NODE_1_2843376_2844236

12. 2-Octaprenyl-6-methoxy-benzoquinol methylase (rxn09039_c0), EC 2.1.1.201
   S-Adenosyl-L-methionine + 2-Octaprenyl-6-methoxy-1,4-benzoquinol -> H+ + S-Adenosyl-homocysteine + 2-Octaprenyl3-methyl-6-methoxy- 1,4-benzoquinol  (cytosol)
   Genes: NODE_1_2600514_2601266

13. R08774 (rxn15783_c0), EC 2.1.1.201
   S-Adenosyl-L-methionine + 2-Polyprenyl-6-methoxy-1,4-benzoquinone -> H+ + S-Adenosyl-homocysteine + 2-Polyprenyl-3-methyl-6-methoxy-1,4-benzoquinone  (cytosol)
   Genes: NODE_1_2600514_2601266

Genes: NODE_1_888727_889440, NODE_1_2600514_2601266, NODE_1_2843376_2844236